A KEGG organism pathway
Organism: Actinoplanes sichuanensis (Prokaryotes > Bacteria > Actinomycetota > Actinoplanes) (part 8 of 10)
The steps and any description are KEGG's general ones. This genome's genes are matched to them by orthology.

## Further reactions
- L-Serine <=> Dehydroalanine. L-Serine <=> Dehydroalanine + H2O (R00590, EC 4.3.1.17). Catalysed by L-serine dehydratase: Q0Z83_011850, Q0Z83_068300.
- L-Serine <=> L-Cysteine. L-Serine + Hydrogen sulfide <=> L-Cysteine + H2O (R00891, EC 4.2.1.22). Catalysed by cystathionine beta-synthase: Q0Z83_080150.
- L-Serine <=> 5,10-Methylenetetrahydromethanopterin. L-Serine + 5,6,7,8-Tetrahydromethanopterin <=> 5,10-Methylenetetrahydromethanopterin + Glycine + H2O (R09099, EC 2.1.2.1). Catalysed by glycine hydroxymethyltransferase: Q0Z83_083580, Q0Z83_097890.
- D-Glycerate <=> 2-Hydroxy-3-oxopropanoate. D-Glycerate + NAD+ <=> 2-Hydroxy-3-oxopropanoate + NADH + H+ (R01745, EC 1.1.1.60). Catalysed by 2-hydroxy-3-oxopropionate reductase: Q0Z83_017680.
- D-Glycerate <=> 2-Hydroxy-3-oxopropanoate. D-Glycerate + NADP+ <=> 2-Hydroxy-3-oxopropanoate + NADPH + H+ (R01747, EC 1.1.1.60). Catalysed by 2-hydroxy-3-oxopropionate reductase: Q0Z83_017680.
- Chitin <=> N-Acetyl-D-glucosamine. Chitin + H2O <=> N-Acetyl-D-glucosamine + Chitin (R01206, EC 3.2.1.14). Catalysed by chitinase: Q0Z83_029650, Q0Z83_072650, Q0Z83_074370, Q0Z83_090130, Q0Z83_090210, Q0Z83_102890.
- Chitosan <=> D-Glucosaminide. Chitosan + H2O <=> D-Glucosaminide + Chitosan (R02833, EC 3.2.1.132). Catalysed by chitosanase: Q0Z83_008230, Q0Z83_096840.
- Chitin <=> Chitobiose. Chitin + H2O <=> Chitobiose + Chitin (R02334, EC 3.2.1.14). Catalysed by chitinase: Q0Z83_029650, Q0Z83_072650, Q0Z83_074370, Q0Z83_090130, Q0Z83_090210, Q0Z83_102890.
- Chitobiose <=> N-Acetyl-D-glucosamine. Chitobiose + H2O <=> 2 N-Acetyl-D-glucosamine (R00022, EC 3.2.1.52). Catalysed by beta-N-acetylhexosaminidase: Q0Z83_074620, Q0Z83_098320, Q0Z83_106760; hexosaminidase: Q0Z83_033680, Q0Z83_077710, Q0Z83_091190, Q0Z83_107430.
- Uroporphyrinogen I <=> Coproporphyrinogen I. Uroporphyrinogen I <=> Coproporphyrinogen I + 4 CO2 (R04972, EC 4.1.1.37). Catalysed by uroporphyrinogen decarboxylase: hemE.
- Protoporphyrin <=> Magnesium protoporphyrin. ATP + Protoporphyrin + Magnesium cation + H2O <=> ADP + Orthophosphate + Magnesium protoporphyrin + 2 H+ (R03877, EC 6.6.1.1). Catalysed by magnesium chelatase subunit D: Q0Z83_004960; magnesium chelatase subunit I: Q0Z83_007450, Q0Z83_017170.
- Heme <=> Heme O. Heme + H2O + trans,trans-Farnesyl diphosphate <=> Heme O + Diphosphate (R07411, EC 2.5.1.141). Catalysed by heme o synthase: Q0Z83_070820.
- Heme O <=> Heme A. Heme O + H2O + 2 Acceptor <=> Heme A + 2 Reduced acceptor (R07412, EC 1.17.99.9). Catalysed by heme a synthase: Q0Z83_070790.
- Heme <=> Biliverdin. Heme + 6 Reduced ferredoxin + 3 Oxygen + 6 H+ <=> Biliverdin + Fe2+ + CO + 6 Oxidized ferredoxin + 3 H2O (R11579, EC 1.14.15.20). Catalysed by heme oxygenase (biliverdin-producing, ferredoxin): Q0Z83_082890.
- Hydroxyproline <=> L-1-Pyrroline-3-hydroxy-5-carboxylate. Hydroxyproline + NAD+ <=> L-1-Pyrroline-3-hydroxy-5-carboxylate + NADH + H+ (R03291, EC 1.5.1.2). Catalysed by pyrroline-5-carboxylate reductase: proC.
- Hydroxyproline <=> L-1-Pyrroline-3-hydroxy-5-carboxylate. Hydroxyproline + NADP+ <=> L-1-Pyrroline-3-hydroxy-5-carboxylate + NADPH + H+ (R03293, EC 1.5.1.2). Catalysed by pyrroline-5-carboxylate reductase: proC.
- alpha-D-Ribose 1-phosphate <=> D-Ribose 5-phosphate (R01057, EC 5.4.2.2). Catalysed by phosphoglucomutase: pgm.
- UMP <=> UTP. UTP + H2O <=> UMP + Diphosphate (R00662, EC 3.6.1.-). Catalysed by nucleoside triphosphate pyrophosphatase: Q0Z83_095410.
- UMP <=> Uridine. UMP + H2O <=> Uridine + Orthophosphate (R00963, EC 3.1.3.5). Catalysed by 5'-nucleotidase: Q0Z83_080880; 5'-nucleotidase: Q0Z83_070290; 5'/3'-nucleotidase: Q0Z83_074700.
- UMP <=> Uracil. UMP + Diphosphate <=> Uracil + 5-Phospho-alpha-D-ribose 1-diphosphate (R00966, EC 2.4.2.9). Catalysed by uracil phosphoribosyltransferase: upp (Q0Z83_095200); pyrimidine operon attenuation protein / uracil phosphoribosyltransferase: pyrR (Q0Z83_107760).
- UMP <=> Uridine. UTP + Uridine <=> UDP + UMP (R00967). Catalysed by uridine kinase: Q0Z83_059300.
- UMP <=> Uridine. GTP + Uridine <=> GDP + UMP (R00968, EC 2.7.1.48). Catalysed by uridine kinase: Q0Z83_059300.
- UMP <=> Uridine. ITP + Uridine <=> IDP + UMP (R00970). Catalysed by uridine kinase: Q0Z83_059300.
- UMP <=> Uridine. dGTP + Uridine <=> dGDP + UMP (R01880). Catalysed by uridine kinase: Q0Z83_059300.
- UMP <=> Uridine. dTTP + Uridine <=> dTDP + UMP (R02097). Catalysed by uridine kinase: Q0Z83_059300.
- UMP <=> Uridine. dCTP + Uridine <=> dCDP + UMP (R02327). Catalysed by uridine kinase: Q0Z83_059300.
- UMP <=> Uridine. dUTP + Uridine <=> dUDP + UMP (R02332). Catalysed by uridine kinase: Q0Z83_059300.
- Thiamin diphosphate <=> Thiamin monophosphate. Thiamin diphosphate + H2O <=> Thiamin monophosphate + Orthophosphate (R00615, EC 3.6.1.-). Catalysed by ribosome biogenesis GTPase / thiamine phosphate phosphatase: rsgA_1, rsgA_2.
- Thiamin diphosphate <=> Thiamin triphosphate. Thiamin diphosphate + ADP <=> Thiamin triphosphate + AMP (R11319, EC 2.7.4.3). Catalysed by adenylate kinase: Q0Z83_081750, Q0Z83_108800.
- 1-Phosphatidyl-D-myo-inositol <=> Inositol 1-phosphate. 1-Phosphatidyl-D-myo-inositol + H2O <=> Inositol 1-phosphate + 1,2-Diacyl-sn-glycerol (R03332, EC 4.6.1.13). Catalysed by 1-phosphatidylinositol phosphodiesterase: Q0Z83_055230.
- Inositol 1-phosphate <=> myo-Inositol. Inositol 1-phosphate + H2O <=> myo-Inositol + Orthophosphate (R01185, EC 3.1.3.25). Catalysed by myo-inositol-1(or 4)-monophosphatase: Q0Z83_030380, Q0Z83_035870, Q0Z83_101470.
- myo-Inositol <=> 2,4,6/3,5-Pentahydroxycyclohexanone. myo-Inositol + NAD+ <=> 2,4,6/3,5-Pentahydroxycyclohexanone + NADH + H+ (R01183, EC 1.1.1.18). Catalysed by myo-inositol 2-dehydrogenase / D-chiro-inositol 1-dehydrogenase: Q0Z83_029470.
- 2,4,6/3,5-Pentahydroxycyclohexanone <=> 3D-3,5/4-Trihydroxycyclohexane-1,2-dione. 2,4,6/3,5-Pentahydroxycyclohexanone <=> 3D-3,5/4-Trihydroxycyclohexane-1,2-dione + H2O (R02782, EC 4.2.1.44). Catalysed by inosose dehydratase: Q0Z83_029460.
- 3D-3,5/4-Trihydroxycyclohexane-1,2-dione <=> 5-Deoxy-D-glucuronate. 3D-3,5/4-Trihydroxycyclohexane-1,2-dione + H2O <=> 5-Deoxy-D-glucuronate (R08603, EC 3.7.1.22). Catalysed by 3D-(3,5/4)-trihydroxycyclohexane-1,2-dione acylhydrolase (decyclizing): iolD_1 (Q0Z83_029450), iolD_2 (Q0Z83_054610).
- 5-Deoxy-D-glucuronate <=> 2-Deoxy-5-keto-D-gluconic acid (R08503, EC 5.3.1.30). Catalysed by 5-deoxy-glucuronate isomerase: iolB_1 (Q0Z83_029440), iolB_2 (Q0Z83_051830), iolB_3 (Q0Z83_054620).
- 1-Phosphatidyl-D-myo-inositol <=> Phosphatidyl-myo-inositol monomannoside. GDP-D-mannose + 1-Phosphatidyl-D-myo-inositol <=> GDP + Phosphatidyl-myo-inositol monomannoside (R12038, EC 2.4.1.345). Catalysed by phosphatidyl-myo-inositol alpha-mannosyltransferase: Q0Z83_107020.
- Triacylated phosphatidyl-myo-inositol monomannoside <=> Triacylated phosphatidyl-myo-inositol dimannoside. GDP-D-mannose + Triacylated phosphatidyl-myo-inositol monomannoside <=> GDP + Triacylated phosphatidyl-myo-inositol dimannoside (R12041, EC 2.4.1.346). Catalysed by phosphatidyl-myo-inositol dimannoside synthase: Q0Z83_073020.
- Triacylated phosphatidyl-myo-inositol dimannoside <=> Triacylated phosphatidyl-myo-inositol trimannoside. GDP-D-mannose + Triacylated phosphatidyl-myo-inositol dimannoside <=> GDP + Triacylated phosphatidyl-myo-inositol trimannoside (R11994, EC 2.4.1.-). Catalysed by alpha-1,6-mannosyltransferase: Q0Z83_077520, Q0Z83_078520.
- Phosphatidyl-myo-inositol monomannoside <=> Phosphatidyl-myo-inositol dimannoside. GDP-D-mannose + Phosphatidyl-myo-inositol monomannoside <=> GDP + Phosphatidyl-myo-inositol dimannoside (R12040, EC 2.4.1.346). Catalysed by phosphatidyl-myo-inositol dimannoside synthase: Q0Z83_073020.
- Menaquinone <=> Menaquinol. Menaquinone + H+ + NADH <=> Menaquinol + NAD+ (R02964, EC 1.6.5.2). Catalysed by NAD(P)H dehydrogenase (quinone): Q0Z83_059710; NAD(P)H dehydrogenase (quinone): wrbA (Q0Z83_101810); NAD(P)H dehydrogenase (quinone): Q0Z83_008760, Q0Z83_044780, Q0Z83_058130.
- 4-Hydroxybenzoate <=> 4-Hydroxybenzaldehyde. 4-Hydroxybenzaldehyde + NAD+ + H2O <=> 4-Hydroxybenzoate + NADH + H+ (R01293, EC 1.2.1.28). Catalysed by benzaldehyde dehydrogenase (NAD): Q0Z83_035600.
- 3,4-Dihydroxybenzoate <=> 4-Carboxy-2-hydroxymuconate semialdehyde. 3,4-Dihydroxybenzoate + Oxygen <=> 4-Carboxy-2-hydroxymuconate semialdehyde (R01632, EC 1.13.11.8). Catalysed by protocatechuate 4,5-dioxygenase, beta chain: Q0Z83_016290.
- 4-Hydroxybenzoate <=> 3,4-Dihydroxybenzoate. 4-Hydroxybenzoate + Oxygen + NADPH + H+ <=> 3,4-Dihydroxybenzoate + NADP+ + H2O (R01298, EC 1.14.13.2). Catalysed by p-hydroxybenzoate 3-monooxygenase: Q0Z83_059680, Q0Z83_060990.
- 2-Polyprenyl-6-methoxy-1,4-benzoquinone <=> 2-Polyprenyl-3-methyl-6-methoxy-1,4-benzoquinone. 2-Polyprenyl-6-methoxy-1,4-benzoquinone + S-Adenosyl-L-methionine <=> 2-Polyprenyl-3-methyl-6-methoxy-1,4-benzoquinone + S-Adenosyl-L-homocysteine (R08774). Catalysed by demethylmenaquinone methyltransferase / 2-methoxy-6-polyprenyl-1,4-benzoquinol methylase: Q0Z83_085620.
- Links Ubiquinol and Ubiquinone. 2 Ubiquinol + Oxygen + 4 H+ <=> 2 Ubiquinone + 2 H2O + 4 H+ (R11325, EC 7.1.1.7). Catalysed by cytochrome bd ubiquinol oxidase subunit I: Q0Z83_054950, Q0Z83_055990; cytochrome bd ubiquinol oxidase subunit II: cydB_1 (Q0Z83_054960), cydB_2 (Q0Z83_056000).
- L-Homocysteine <=> L-Methionine. S-Methyl-L-methionine + L-Homocysteine <=> 2 L-Methionine (R11063, EC 2.1.1.10). Catalysed by homocysteine S-methyltransferase: mmuM (Q0Z83_047640).
- meso-2,6-Diaminoheptanedioate <=> UDP-N-acetylmuramoyl-L-alanyl-gamma-D-glutamyl-meso-2,6-diaminopimelate. ATP + UDP-N-acetylmuramoyl-L-alanyl-D-glutamate + meso-2,6-Diaminoheptanedioate <=> ADP + Orthophosphate + UDP-N-acetylmuramoyl-L-alanyl-gamma-D-glutamyl-meso-2,6-diaminopimelate (R02788, EC 6.3.2.13). Catalysed by UDP-N-acetylmuramoyl-L-alanyl-D-glutamate--2,6-diaminopimelate ligase: Q0Z83_072090.
- UDP-N-acetylmuramoyl-L-alanyl-gamma-D-glutamyl-meso-2,6-diaminopimelate <=> UDP-N-acetylmuramoyl-L-alanyl-D-glutamyl-6-carboxy-L-lysyl-D-alanyl-D-alanine. ATP + UDP-N-acetylmuramoyl-L-alanyl-gamma-D-glutamyl-meso-2,6-diaminopimelate + D-Alanyl-D-alanine <=> ADP + Orthophosphate + UDP-N-acetylmuramoyl-L-alanyl-D-glutamyl-6-carboxy-L-lysyl-D-alanyl-D-alanine (R04617, EC 6.3.2.10). Catalysed by UDP-N-acetylmuramoyl-tripeptide--D-alanyl-D-alanine ligase: Q0Z83_072080.
- UDP-N-acetylmuramoyl-L-alanyl-D-glutamyl-6-carboxy-L-lysyl-D-alanyl-D-alanine <=> Undecaprenyl-diphospho-N-acetylmuramoyl-L-alanyl-D-glutamyl-meso-2,6-diaminopimeloyl-D-alanyl-D-alanine. UDP-N-acetylmuramoyl-L-alanyl-D-glutamyl-6-carboxy-L-lysyl-D-alanyl-D-alanine + di-trans,poly-cis-Undecaprenyl phosphate <=> UMP + Undecaprenyl-diphospho-N-acetylmuramoyl-L-alanyl-D-glutamyl-meso-2,6-diaminopimeloyl-D-alanyl-D-alanine (R05630, EC 2.7.8.13). Catalysed by phospho-N-acetylmuramoyl-pentapeptide-transferase: mraY_1 (Q0Z83_006740), mraY_2 (Q0Z83_072070).
- Undecaprenyl-diphospho-N-acetylmuramoyl-L-alanyl-D-glutamyl-meso-2,6-diaminopimeloyl-D-alanyl-D-alanine <=> Undecaprenyl-diphospho-N-acetylmuramoyl-(N-acetylglucosamine)-L-alanyl-D-glutamyl-meso-2,6-diaminopimeloyl-D-alanyl-D-alanine. Undecaprenyl-diphospho-N-acetylmuramoyl-L-alanyl-D-glutamyl-meso-2,6-diaminopimeloyl-D-alanyl-D-alanine + UDP-N-acetyl-alpha-D-glucosamine <=> Undecaprenyl-diphospho-N-acetylmuramoyl-(N-acetylglucosamine)-L-alanyl-D-glutamyl-meso-2,6-diaminopimeloyl-D-alanyl-D-alanine + UDP (R05032, EC 2.4.1.227). Catalysed by UDP-N-acetylglucosamine--N-acetylmuramyl-(pentapeptide) pyrophosphoryl-undecaprenol N-acetylglucosamine transferase: murG_1 (Q0Z83_016240), murG_2 (Q0Z83_072040).
- Sucrose <=> D-Glucose + D-Fructose. Sucrose + H2O <=> D-Fructose + D-Glucose (R00801, EC 3.2.1.10, 3.2.1.20, 3.2.1.26). Catalysed by oligo-1,6-glucosidase: Q0Z83_104150; alpha-glucosidase: Q0Z83_030000, Q0Z83_057290, Q0Z83_057790, Q0Z83_077500, Q0Z83_103980; beta-fructofuranosidase: Q0Z83_009800.
- alpha,alpha-Trehalose <=> D-Glucose. alpha,alpha-Trehalose + Orthophosphate <=> D-Glucose + beta-D-Glucose 1-phosphate (R02727, EC 2.4.1.64). Catalysed by alpha,alpha-trehalose phosphorylase: Q0Z83_084150.
- UDP-glucose <=> alpha,alpha'-Trehalose 6-phosphate. UDP-glucose + alpha-D-Glucose 6-phosphate <=> UDP + alpha,alpha'-Trehalose 6-phosphate (R02737, EC 2.4.1.15). Catalysed by trehalose 6-phosphate synthase: Q0Z83_072880, Q0Z83_076990.
- alpha,alpha'-Trehalose 6-phosphate <=> alpha,alpha-Trehalose. alpha,alpha'-Trehalose 6-phosphate + H2O <=> alpha,alpha-Trehalose + Orthophosphate (R02778, EC 3.1.3.12). Catalysed by trehalose 6-phosphate phosphatase: Q0Z83_095570.
- Cellulose <=> Cellobiose. Cellulose + H2O <=> Cellulose + Cellobiose (R02886, EC 3.2.1.91). Catalysed by cellulose 1,4-beta-cellobiosidase: Q0Z83_004540.
- Cellobiose <=> D-Glucose. Cellobiose + H2O <=> 2 D-Glucose (R00306, EC 3.2.1.21). Catalysed by beta-glucosidase: Q0Z83_019350, Q0Z83_029690, Q0Z83_058400, Q0Z83_058970, Q0Z83_069860, Q0Z83_072790, Q0Z83_075920, Q0Z83_077960, Q0Z83_108320; beta-glucosidase: Q0Z83_027620, Q0Z83_048670, Q0Z83_084420, Q0Z83_093280, Q0Z83_105520.
- Cellobiose <=> D-Glucose 1-phosphate. Cellobiose + Orthophosphate <=> D-Glucose 1-phosphate + D-Glucose (R00952, EC 2.4.1.20). Catalysed by cellobiose phosphorylase: Q0Z83_068380.
- Cellulose <=> Cellodextrin. Cellulose + H2O <=> Cellulose + Cellodextrin (R11307, EC 3.2.1.4). Catalysed by endoglucanase: Q0Z83_000890, Q0Z83_006480, Q0Z83_009050, Q0Z83_009390, Q0Z83_012090, Q0Z83_012450, Q0Z83_022280, Q0Z83_022380, Q0Z83_023250, Q0Z83_037080, Q0Z83_044410, Q0Z83_044420, Q0Z83_046270, Q0Z83_049630, Q0Z83_063360, Q0Z83_077980, Q0Z83_080450.
- Cellodextrin <=> Cellobiose. Cellodextrin + (n-2) H2O <=> (n-2) D-Glucose + Cellobiose (R02887, EC 3.2.1.21). Catalysed by beta-glucosidase: Q0Z83_019350, Q0Z83_029690, Q0Z83_058400, Q0Z83_058970, Q0Z83_069860, Q0Z83_072790, Q0Z83_075920, Q0Z83_077960, Q0Z83_108320; beta-glucosidase: Q0Z83_027620, Q0Z83_048670, Q0Z83_084420, Q0Z83_093280, Q0Z83_105520.
- Cellodextrin <=> Cellobiose (R11308, EC 3.2.1.4, 3.2.1.91). Catalysed by endoglucanase: Q0Z83_000890, Q0Z83_006480, Q0Z83_009050, Q0Z83_009390, Q0Z83_012090, Q0Z83_012450, Q0Z83_022280, Q0Z83_022380, Q0Z83_023250, Q0Z83_037080, Q0Z83_044410, Q0Z83_044420, Q0Z83_046270, Q0Z83_049630, Q0Z83_063360, Q0Z83_077980, Q0Z83_080450; cellulose 1,4-beta-cellobiosidase: Q0Z83_004540.
- beta-D-Glucoside <=> D-Glucose. beta-D-Glucoside + H2O <=> D-Glucose + ROH (R03527, EC 3.2.1.21). Catalysed by beta-glucosidase: Q0Z83_019350, Q0Z83_029690, Q0Z83_058400, Q0Z83_058970, Q0Z83_069860, Q0Z83_072790, Q0Z83_075920, Q0Z83_077960, Q0Z83_108320; beta-glucosidase: Q0Z83_027620, Q0Z83_048670, Q0Z83_084420, Q0Z83_093280, Q0Z83_105520.
- D-Glucuronolactone <=> D-Glucarate. D-Glucuronolactone + NAD+ + 2 H2O <=> D-Glucarate + NADH + H+ (R02957, EC 1.2.1.3). Catalysed by aldehyde dehydrogenase (NAD+): Q0Z83_019450, Q0Z83_065000, Q0Z83_095180, Q0Z83_095930.
- D-Glucarate <=> 5-Dehydro-4-deoxy-D-glucarate. D-Glucarate <=> 5-Dehydro-4-deoxy-D-glucarate + H2O (R02752, EC 4.2.1.40). Catalysed by glucarate dehydratase: Q0Z83_067060.
- 5-Dehydro-4-deoxy-D-glucarate <=> 2,5-Dioxopentanoate. 5-Dehydro-4-deoxy-D-glucarate <=> 2,5-Dioxopentanoate + H2O + CO2 (R02279, EC 4.2.1.41). Catalysed by 5-dehydro-4-deoxyglucarate dehydratase: kdgD (Q0Z83_067050).
- D-Glucarate <=> 2-Dehydro-3-deoxy-D-glucarate. D-Glucarate <=> 2-Dehydro-3-deoxy-D-glucarate + H2O (R08056, EC 4.2.1.40). Catalysed by glucarate dehydratase: Q0Z83_067060.
- L-Xylulose <=> L-Xylulose 1-phosphate. ATP + L-Xylulose <=> ADP + L-Xylulose 1-phosphate (R01902, EC 2.7.1.5). Catalysed by rhamnulokinase: Q0Z83_062130.
- L-Arabinose <=> L-Ribulose (R01761, EC 5.3.1.4). Catalysed by L-arabinose isomerase: araA_1 (Q0Z83_003340), araA_2 (Q0Z83_007130).
- O-Succinyl-L-homoserine <=> 2-Oxobutanoate. O-Succinyl-L-homoserine + H2O <=> 2-Oxobutanoate + Succinate + Ammonia (R00999, EC 2.5.1.48). Catalysed by cystathionine gamma-synthase: Q0Z83_080030.
- O-Succinyl-L-homoserine <=> L-Homocysteine. O-Succinyl-L-homoserine + Hydrogen sulfide <=> L-Homocysteine + Succinate (R01288, EC 2.5.1.48). Catalysed by cystathionine gamma-synthase: Q0Z83_080030.
- Indole-3-acetaldehyde <=> Indole-3-acetate. Indole-3-acetaldehyde + NAD+ + H2O <=> Indole-3-acetate + NADH + H+ (R02678, EC 1.2.1.3). Catalysed by aldehyde dehydrogenase (NAD+): Q0Z83_019450, Q0Z83_065000, Q0Z83_095180, Q0Z83_095930.
- (Indol-3-yl)acetamide <=> Indole-3-acetate. (Indol-3-yl)acetamide + H2O <=> Indole-3-acetate + Ammonia (R03096, EC 3.5.1.4). Catalysed by amidase: Q0Z83_002300, Q0Z83_024910, Q0Z83_080020.
- Phenylacetyl-CoA <=> Phenylacetic acid. Phenylacetyl-CoA + H2O <=> Phenylacetic acid + CoA (R09840, EC 3.1.2.-). Catalysed by acyl-CoA thioesterase: Q0Z83_003510.
- 3-Oxoadipyl-CoA <=> 3-Oxoadipate. Succinyl-CoA + 3-Oxoadipate <=> Succinate + 3-Oxoadipyl-CoA (R02990, EC 2.8.3.6). Catalysed by 3-oxoadipate CoA-transferase, alpha subunit: Q0Z83_011800; 3-oxoadipate CoA-transferase, beta subunit: Q0Z83_011790.
- 3-Oxoadipate <=> 2-Maleylacetate. 3-Oxoadipate + NAD+ <=> 2-Maleylacetate + NADH + H+ (R02988, EC 1.3.1.32). Catalysed by maleylacetate reductase: Q0Z83_037300.
- 3-Oxoadipate <=> 2-Maleylacetate. 3-Oxoadipate + NADP+ <=> 2-Maleylacetate + NADPH + H+ (R02989, EC 1.3.1.32). Catalysed by maleylacetate reductase: Q0Z83_037300.
- 3,4-Dihydroxyphenylacetaldehyde <=> 3,4-Dihydroxyphenylacetate. 3,4-Dihydroxyphenylacetaldehyde + NAD+ + H2O <=> 3,4-Dihydroxyphenylacetate + NADH + H+ (R03300, EC 1.2.1.39). Catalysed by phenylacetaldehyde dehydrogenase: Q0Z83_019280, Q0Z83_045630.
- L-Formylkynurenine <=> Formylanthranilate. L-Formylkynurenine + H2O <=> Formylanthranilate + L-Alanine (R03936, EC 3.7.1.3). Catalysed by kynureninase: Q0Z83_104070.
- Anthranilate <=> L-Kynurenine. L-Kynurenine + H2O <=> Anthranilate + L-Alanine (R00987, EC 3.7.1.3). Catalysed by kynureninase: Q0Z83_104070.
- 3-Hydroxyanthranilate <=> Cinnavalininate. 2 3-Hydroxyanthranilate + 4 Oxygen <=> Cinnavalininate + 2 Superoxide + 2 Hydrogen peroxide + 2 H+ (R02670, EC 1.11.1.21, 1.11.1.6). Catalysed by catalase: catB (Q0Z83_046150); catalase-peroxidase: katG_1, katG_2.
- Nicotinate D-ribonucleotide <=> Nicotinate. Nicotinate D-ribonucleotide + Diphosphate + ADP + Orthophosphate <=> Nicotinate + 5-Phospho-alpha-D-ribose 1-diphosphate + ATP + H2O + H+ (R01724, EC 6.3.4.21). Catalysed by nicotinate phosphoribosyltransferase: Q0Z83_078610.
- Nicotinate <=> Nicotinamide. Nicotinamide + H2O <=> Nicotinate + Ammonia (R01268, EC 3.5.1.19). Catalysed by nicotinamidase/pyrazinamidase: Q0Z83_078620.
- Nicotinate D-ribonucleotide <=> Deamino-NAD+. Deamino-NAD+ + H2O <=> AMP + Nicotinate D-ribonucleotide (R03004, EC 3.6.1.22). Catalysed by NAD+ diphosphatase: nudC (Q0Z83_096520).
- Nicotinate D-ribonucleotide <=> Nicotinate D-ribonucleoside. Nicotinate D-ribonucleotide + H2O <=> Nicotinate D-ribonucleoside + Orthophosphate (R03346, EC 3.1.3.5). Catalysed by 5'-nucleotidase: Q0Z83_080880; 5'-nucleotidase: Q0Z83_070290; 5'/3'-nucleotidase: Q0Z83_074700.
- Nicotinate D-ribonucleoside <=> Nicotinate. Nicotinate D-ribonucleoside + Orthophosphate <=> Nicotinate + alpha-D-Ribose 1-phosphate + H+ (R02295, EC 2.4.2.1). Catalysed by purine-nucleoside phosphorylase: deoD.
- NAD+ <=> NADP+. ATP + NAD+ <=> ADP + NADP+ (R00104, EC 2.7.1.23). Catalysed by NAD+ kinase: Q0Z83_103830, Q0Z83_109020.
- NAD+ <=> Nicotinamide. NAD+ + Histone N6-acetyl-L-lysine + H2O <=> Nicotinamide + Histone-L-lysine + O-Acetyl-ADP-ribose + H+ (R10633, EC 2.3.1.286). Catalysed by NAD-dependent protein deacetylase/lipoamidase: Q0Z83_002360.
- NAD+ <=> Nicotinamide. NAD+ + Protein N6-acetyl-L-lysine + H2O <=> Nicotinamide + Protein lysine + O-Acetyl-ADP-ribose + H+ (R10634, EC 2.3.1.286). Catalysed by NAD-dependent protein deacetylase/lipoamidase: Q0Z83_002360.
- NAD+ <=> NADP+. NADPH + NAD+ + H+ <=> NADP+ + NADH + H+ (R13176, EC 7.1.1.1). Catalysed by proton-translocating NAD(P)+ transhydrogenase subunit alpha: Q0Z83_017590; proton-translocating NAD(P)+ transhydrogenase subunit beta: pntB (Q0Z83_017600).
- dGDP <=> dGTP. dGTP + Pyruvate <=> dGDP + Phosphoenolpyruvate (R01858, EC 2.7.1.40). Catalysed by pyruvate kinase: pyk.
- dGDP <=> dGMP. ATP + dGMP <=> ADP + dGDP (R02090, EC 2.7.4.8). Catalysed by guanylate kinase: gmk.
- dCDP <=> dCMP. ATP + dCMP <=> ADP + dCDP (R01665, EC 2.7.4.25). Catalysed by CMP/dCMP kinase: cmk.
- 4-Methyl-2-oxopentanoate <=> L-Leucine. L-Leucine + H2O + NAD+ <=> 4-Methyl-2-oxopentanoate + Ammonia + NADH + H+ (R01088, EC 1.4.1.9). Catalysed by leucine dehydrogenase: Q0Z83_002840, Q0Z83_029200.
- Links Enzyme N6-(lipoyl)lysine + 4-Methyl-2-oxopentanoate and [Dihydrolipoyllysine-residue (2-methylpropanoyl)transferase] S-(3-methylbutanoyl)dihydrolipoyllysine. 4-Methyl-2-oxopentanoate + Enzyme N6-(lipoyl)lysine <=> [Dihydrolipoyllysine-residue (2-methylpropanoyl)transferase] S-(3-methylbutanoyl)dihydrolipoyllysine + CO2 (R01702, EC 1.2.4.4). Catalysed by 2-oxoisovalerate dehydrogenase E1 component subunit alpha: Q0Z83_008060, pdhA_1, pdhA_2; 2-oxoisovalerate dehydrogenase E1 component subunit beta: Q0Z83_008050, Q0Z83_087320; 2-oxoisovalerate dehydrogenase E1 component: Q0Z83_074470.
- 1,4-beta-D-Mannan <=> D-Mannose. 1,4-beta-D-Mannan + (n-1) H2O <=> n D-Mannose (R01332, EC 3.2.1.78). Catalysed by mannan endo-1,4-beta-mannosidase: Q0Z83_015660, Q0Z83_050350, Q0Z83_058070; mannan endo-1,4-beta-mannosidase: Q0Z83_020970.
- L-Alanine <=> Pyruvate. L-Alanine + NAD+ + H2O <=> Pyruvate + Ammonia + NADH + H+ (R00396, EC 1.4.1.1). Catalysed by alanine dehydrogenase: ald_1 (Q0Z83_004010), ald_2 (Q0Z83_109200).
- L-Alanine <=> D-Alanine (R00401, EC 5.1.1.1). Catalysed by alanine racemase: alr_1 (Q0Z83_081360), alr_2 (Q0Z83_083220).
- Formate <=> CO2. Formate + NAD+ <=> H+ + CO2 + NADH (R00519, EC 1.17.1.9). Catalysed by formate dehydrogenase major subunit: fdhF (Q0Z83_017650); formate dehydrogenase iron-sulfur subunit: Q0Z83_017640; formate dehydrogenase subunit delta: Q0Z83_017660; formate dehydrogenase subunit gamma: Q0Z83_017620.
- Formyl-CoA <=> Oxalyl-CoA. Oxalyl-CoA <=> Formyl-CoA + CO2 (R01908, EC 4.1.1.8). Catalysed by oxalyl-CoA decarboxylase: oxc (Q0Z83_017800).
- Formyl-CoA + Oxalate <=> Oxalyl-CoA + Formate. Formyl-CoA + Oxalate <=> Formate + Oxalyl-CoA (R07290, EC 2.8.3.16). Catalysed by formyl-CoA transferase: frc_1 (Q0Z83_017740).
- L-Citrulline <=> L-Arginine. L-Arginine + H2O <=> L-Citrulline + Ammonia (R00552, EC 3.5.3.6). Catalysed by arginine deiminase: Q0Z83_019900, arcA (Q0Z83_089020).
- N(omega)-Hydroxyarginine <=> Nitric oxide. 2 N(omega)-Hydroxyarginine + Reduced flavodoxin + 2 Oxygen <=> 2 L-Citrulline + 2 Nitric oxide + Oxidized flavodoxin + 2 H2O (R11713, EC 1.14.14.47). Catalysed by nitric-oxide synthase, bacterial: Q0Z83_097760.
- 4-Guanidinobutanamide <=> 4-Guanidinobutanoate. 4-Guanidinobutanamide + H2O <=> 4-Guanidinobutanoate + Ammonia (R03180, EC 3.5.1.4). Catalysed by amidase: Q0Z83_002300, Q0Z83_024910, Q0Z83_080020.
- 4-Guanidinobutanoate <=> 4-Aminobutanoate. L-Arginine + 4-Aminobutanoate <=> L-Ornithine + 4-Guanidinobutanoate (R01989, EC 2.1.4.1). Catalysed by glycine amidinotransferase: Q0Z83_039440.
- D-Arginine <=> 5-Guanidino-2-oxopentanoate. D-Arginine + H2O + Oxygen <=> 5-Guanidino-2-oxopentanoate + Ammonia + Hydrogen peroxide (R02923, EC 1.4.3.3). Catalysed by D-amino-acid oxidase: Q0Z83_029290, Q0Z83_072730.
- L-Arginine <=> N(omega)-Hydroxyarginine. 2 L-Arginine + 2 Reduced flavodoxin + 2 Oxygen <=> 2 N(omega)-Hydroxyarginine + 2 Oxidized flavodoxin + 2 H2O (R11712, EC 1.14.14.47). Catalysed by nitric-oxide synthase, bacterial: Q0Z83_097760.
- L-Citrulline <=> L-Arginine. 2 L-Arginine + 3 Reduced flavodoxin + 4 Oxygen <=> 2 L-Citrulline + 2 Nitric oxide + 3 Oxidized flavodoxin + 4 H2O (R11711, EC 1.14.14.47). Catalysed by nitric-oxide synthase, bacterial: Q0Z83_097760.
- Indole <=> L-Tryptophan. L-Serine + Indole <=> L-Tryptophan + H2O (R00674, EC 4.2.1.20). Catalysed by tryptophan synthase alpha chain: trpA_1, trpA_2; tryptophan synthase beta chain: trpB_1, trpB_2.
- 3-Dehydroshikimate <=> Shikimate. Shikimate + NAD+ <=> 3-Dehydroshikimate + NADH + H+ (R06847, EC 1.1.1.24). Catalysed by quinate/shikimate dehydrogenase (NAD+): Q0Z83_040480, Q0Z83_102990.
- Pyridoxal phosphate <=> Pyridoxamine phosphate. Pyridoxamine phosphate + H2O + Oxygen <=> Pyridoxal phosphate + Ammonia + Hydrogen peroxide (R00277, EC 1.4.3.5). Catalysed by pyridoxamine 5'-phosphate oxidase: pdxH.
- Pyridoxamine phosphate <=> Pyridoxamine. ATP + Pyridoxamine <=> ADP + Pyridoxamine phosphate (R02493, EC 2.7.1.35). Catalysed by pyridoxine kinase: pdxY.
- D-Glucono-1,5-lactone <=> D-Glucose. D-Glucose + Ubiquinone <=> D-Glucono-1,5-lactone + Ubiquinol (R06620, EC 1.1.5.2). Catalysed by quinoprotein glucose dehydrogenase: Q0Z83_040390.
- D-Gluconic acid <=> 6-Phospho-D-gluconate. ATP + D-Gluconic acid <=> ADP + 6-Phospho-D-gluconate (R01737, EC 2.7.1.12). Catalysed by gluconokinase: Q0Z83_004930.
- 2-Dehydro-3-deoxy-D-gluconate <=> (4S)-4,6-Dihydroxy-2,5-dioxohexanoate. 2-Dehydro-3-deoxy-D-gluconate + NAD+ <=> (4S)-4,6-Dihydroxy-2,5-dioxohexanoate + NADH + H+ (R01542, EC 1.1.1.127). Catalysed by 2-dehydro-3-deoxy-D-gluconate 5-dehydrogenase: Q0Z83_045680, kduD (Q0Z83_051820).
- O-Phospho-L-serine <=> L-Cysteine. O-Phospho-L-serine + Hydrogen sulfide <=> L-Cysteine + Orthophosphate (R07274, EC 2.5.1.47). Catalysed by cysteine synthase: cysK, Q0Z83_085950.
- Tryptamine <=> Indole-3-acetaldehyde. Tryptamine + H2O + Oxygen <=> Indole-3-acetaldehyde + Ammonia + Hydrogen peroxide (R02173, EC 1.4.3.4). Catalysed by monoamine oxidase: Q0Z83_003610.
- Androstenedione <=> Androsta-1,4-diene-3,17-dione. Androstenedione + Acceptor <=> Androsta-1,4-diene-3,17-dione + Reduced acceptor (R09884, EC 1.3.99.4). Catalysed by 3-oxosteroid 1-dehydrogenase: Q0Z83_015180, kstD_1 (Q0Z83_065670), kstD_2 (Q0Z83_065790).
- Androsta-1,4-diene-3,17-dione <=> 9alpha-Hydroxyandrosta-1,4-diene-3,17-dione. Androsta-1,4-diene-3,17-dione + 2 Reduced ferredoxin + 2 H+ + Oxygen <=> 9alpha-Hydroxyandrosta-1,4-diene-3,17-dione + 2 Oxidized ferredoxin + H2O (R09860, EC 1.14.15.30). Catalysed by 3-ketosteroid 9alpha-monooxygenase subunit A: Q0Z83_065600; 3-ketosteroid 9alpha-monooxygenase subunit B: Q0Z83_065620.
- 3-Hydroxy-9,10-secoandrosta-1,3,5(10)-triene-9,17-dione <=> 3,4-Dihydroxy-9,10-secoandrosta-1,3,5(10)-triene-9,17-dione. 3-Hydroxy-9,10-secoandrosta-1,3,5(10)-triene-9,17-dione + Reduced FMN + Oxygen <=> 3,4-Dihydroxy-9,10-secoandrosta-1,3,5(10)-triene-9,17-dione + FMN + H2O (R09819, EC 1.14.14.12). Catalysed by 3-hydroxy-9,10-secoandrosta-1,3,5(10)-triene-9,17-dione monooxygenase: Q0Z83_065590; 3-hydroxy-9,10-secoandrosta-1,3,5(10)-triene-9,17-dione monooxygenase reductase component: Q0Z83_065560.
- 3,4-Dihydroxy-9,10-secoandrosta-1,3,5(10)-triene-9,17-dione <=> 3-Hydroxy-5,9,17-trioxo-4,5:9,10-disecoandrosta-1(10),2-dien-4-oate. 3,4-Dihydroxy-9,10-secoandrosta-1,3,5(10)-triene-9,17-dione + Oxygen <=> 3-Hydroxy-5,9,17-trioxo-4,5:9,10-disecoandrosta-1(10),2-dien-4-oate (R04597, EC 1.13.11.25). Catalysed by 3,4-dihydroxy-9,10-secoandrosta-1,3,5(10)-triene-9,17-dione 4,5-dioxygenase: Q0Z83_065570.
- 3-Hydroxy-5,9,17-trioxo-4,5:9,10-disecoandrosta-1(10),2-dien-4-oate <=> 3-[(3aS,4S,7aS)-7a-Methyl-1,5-dioxo-octahydro-1H-inden-4-yl]propanoate. 3-Hydroxy-5,9,17-trioxo-4,5:9,10-disecoandrosta-1(10),2-dien-4-oate + H2O <=> 3-[(3aS,4S,7aS)-7a-Methyl-1,5-dioxo-octahydro-1H-inden-4-yl]propanoate + (2Z,4Z)-2-Hydroxyhexa-2,4-dienoate (R09883, EC 3.7.1.17). Catalysed by 4,5:9,10-diseco-3-hydroxy-5,9,17-trioxoandrosta-1(10),2-diene-4-oate hydrolase: Q0Z83_065580.
- 3-[(3aS,4S,7aS)-7a-Methyl-1,5-dioxo-octahydro-1H-inden-4-yl]propanoate <=> 3-[(3aS,4S,7aS)-7a-Methyl-1,5-dioxo-octahydro-1H-inden-4-yl]propanoyl-CoA. ATP + 3-[(3aS,4S,7aS)-7a-Methyl-1,5-dioxo-octahydro-1H-inden-4-yl]propanoate + CoA <=> AMP + Diphosphate + 3-[(3aS,4S,7aS)-7a-Methyl-1,5-dioxo-octahydro-1H-inden-4-yl]propanoyl-CoA (R10769, EC 6.2.1.41). Catalysed by HIP---CoA ligase: Q0Z83_065490.
- Thymine <=> Thymidine. Thymidine + Orthophosphate <=> Thymine + 2-Deoxy-D-ribose 1-phosphate (R01570, EC 2.4.2.4). Catalysed by thymidine phosphorylase: Q0Z83_095060.
- Thymidine <=> dTMP. ATP + Thymidine <=> ADP + dTMP (R01567, EC 2.7.1.21). Catalysed by thymidine kinase: Q0Z83_028770, Q0Z83_062590.
- dTTP <=> dTMP. dTTP + H2O <=> dTMP + Diphosphate (R11323, EC 3.6.1.-). Catalysed by nucleoside triphosphate pyrophosphatase: Q0Z83_095410.
- Thymidine <=> dTMP. dTMP + H2O <=> Thymidine + Orthophosphate (R01569, EC 3.1.3.5). Catalysed by 5'-nucleotidase: Q0Z83_080880; 5'-nucleotidase: Q0Z83_070290; 5'/3'-nucleotidase: Q0Z83_074700.
- 7,8-Diaminononanoate <=> 8-Amino-7-(carboxyamino)nonanoate. 7,8-Diaminononanoate + CO2 <=> 8-Amino-7-(carboxyamino)nonanoate (R12933, EC 6.3.3.3). Catalysed by dethiobiotin synthetase: Q0Z83_102040.
- 3-Hydroxypimeloyl-CoA <=> 3-Oxopimeloyl-CoA. 3-Hydroxypimeloyl-CoA + NAD+ <=> 3-Oxopimeloyl-CoA + NADH + H+ (R05305, EC 1.1.1.35). Catalysed by 3-hydroxyacyl-CoA dehydrogenase / enoyl-CoA hydratase / 3-hydroxybutyryl-CoA epimerase: Q0Z83_109460.

This pathway is Metabolic pathways - Actinoplanes sichuanensis.
KEGG pathway asic01100
